Cardiolipin Biosynthesis CL(13:0/18:2(9Z,11Z)/a-21:0/i-24:0) (SMP0270062)

Organism: Mus musculus
Category: Metabolite Pathway / Metabolic

Description:
Cardiolipin (CL) is an important component of the inner mitochondrial membrane where it constitutes about 20% of the total lipid composition. It is essential for the optimal function of numerous enzymes that are involved in mitochondrial energy metabolism (Wikipedia). Cardiolipin biosynthesis occurs mainly in the mitochondria, but there also exists an alternative synthesis route for CDP-diacylglycerol that takes place in the endoplasmic reticulum. This second route may supplement this pathway. All membrane-localized enzymes are coloured dark green in the image. First, dihydroxyacetone phosphate (or glycerone phosphate) from glycolysis is used by the cytosolic enzyme glycerol-3-phosphate dehydrogenase [NAD(+)] to synthesize sn-glycerol 3-phosphate. Second, the mitochondrial outer membrane enzyme glycerol-3-phosphate acyltransferase esterifies an acyl-group to the sn-1 position of sn-glycerol 3-phosphate to form 1-acyl-sn-glycerol 3-phosphate (lysophosphatidic acid or LPA). Third, the enzyme 1-acyl-sn-glycerol-3-phosphate acyltransferase converts LPA into phosphatidic acid (PA or 1,2-diacyl-sn-glycerol 3-phosphate) by esterifying an acyl-group to the sn-2 position of the glycerol backbone. PA is then transferred to the inner mitochondrial membrane to continue cardiolipin synthesis. Fourth, magnesium-dependent phosphatidate cytidylyltransferase catalyzes the conversion of PA into CDP-diacylglycerol. Fifth, CDP-diacylglycerol--glycerol-3-phosphate 3-phosphatidyltransferase synthesizes phosphatidylglycerophosphate (PGP). Sixth, phosphatidylglycerophosphatase and protein-tyrosine phosphatase dephosphorylates PGP to form phosphatidylglycerol (PG). Last, cardiolipin synthase catalyzes the synthesis of cardiolipin by transferring a phosphatidyl group from a second CDP-diacylglycerol to PG. It requires a divalent metal cation cofactor.

References:
PMID 3027100, PMID 3755721, PMID 3015943, PMID 1721057, PMID 16682971, PMID 16141072